Lreu_ca (Lactobacillus_reuteri_MM41A_GEM): Aromatic Compounds Degradation, Toluene Pathway
Organism: Limosilactobacillus reuteri
4 reactions and 2 genes.
The model file names no subsystems; reactions are grouped by the subsystem or pathway that their identifiers have in BiGG, VMH, KEGG or MetaCyc, so a group may be only a fragment of its pathway.

- O2 + Catechol → 2-Hydroxymuconate semialdehyde in the cytosol. Catechol 2 3 dioxygenase (EC 1.13.11.2), no gene assigned.
- H2O + NAD+ + 2-Hydroxymuconate semialdehyde → 3 H+ + NADH + 2-Hydroxymuconate in the cytosol. 2 Hydroxymuconate semialdehyde (EC 1.2.1.85), no gene assigned.
- 2-Hydroxymuconate ⇌ 4-oxalocrotonate in the cytosol. 4 oxalocrotonate tautomerase (EC 5.3.2.6), encoded by G_MBLCLPDI_01193.
- H+ + 4-oxalocrotonate → CO2 + 2-Oxopent-4-enoate in the cytosol. 4 oxalocrotonate decarboxylase, encoded by G_MBLCLPDI_00859.

Genes: G_MBLCLPDI_00859, G_MBLCLPDI_01193